Lysine biosynthesis in an organism or community that the file does not name
Subsystem of SRR9205827.asm1 (Gibbons-Lab/2021_microbiome_course_data), a genome-scale metabolic model of an organism or community that the file does not name. It holds 5 reactions and 5 genes.
The model file names no subsystems; reactions are grouped by the subsystem or pathway that their identifiers have in BiGG, VMH, KEGG or MetaCyc, so a group may be only a fragment of its pathway.

- 2,3-Dihydrodipicolinate + H+ + NADH -> NAD+ + 2,3,4,5-Tetrahydrodipicolinate in the cytosol. Dihydrodipicolinate reductase (NADH) reversible (EC 1.3.1.26), encoded by k141_95_53.
- Acetyl-CoA + H2O + 2,3,4,5-Tetrahydrodipicolinate <-> CoA + N-Acetyl-L-2-amino-6-oxopimelate in the cytosol. L-2,3,4,5-tetrahydrodipicolinate N2-acetyltransferase (EC 2.3.1.-, 2.3.1.89), encoded by k141_23_59 or k141_96_75.
- L-Glutamate + N-Acetyl-L-2-amino-6-oxopimelate <-> 2-Oxoglutarate + N6-Acetyl-LL-2,6-diaminoheptanedioate in the cytosol. E N-acetyl-L,L-diaminopimelate aminotransferase (EC 2.6.1.-), encoded by k141_72_410.
- Acetyl-CoA + 2-Oxoglutarate + H2O + 2 H+ <-> CoA + 2 Hydroxybutane 1 2 4 tricarboxylate C7H7O7 in the cytosol. AACT, encoded by k141_60_2.
- Homoisocitrate C7H7O7 + NAD+ <-> 2 Oxoadipate + CO2 + 3 H+ + NADH in the cytosol. HICITD, encoded by k141_60_2.